One subsystem of EMBL GEMs Enterococcus hirae ATCC 9790, a genome-scale metabolic model of Enterococcus hirae ATCC 9790: 3 reactions and 1 gene.
The model file names no subsystems; reactions are grouped by the subsystem or pathway that their identifiers have in BiGG, VMH, KEGG or MetaCyc, so a group may be only a fragment of its pathway.

reaction | equation | compartment | EC | gene rule | PMID
Decaprenyl synthase | Farnesyl diphosphate + 7 Isopentenyl diphosphate => 7 Diphosphate + All trans Decaprenyl diphosphate | cytosol | 2.5.1.91 | - | -
Undecaprenyl-diphosphate synthase | Isopentenyl diphosphate + All trans Decaprenyl diphosphate => Diphosphate + Undecaprenyl diphosphate | cytosol | - | I6I80_RS05035 | -
2C-methyl-D-erythritol 2,4 cyclodiphosphate dehydratase | 2-C-methyl-D-erythritol 2,4-cyclodiphosphate + H+ => 1-hydroxy-2-methyl-2-(E)-butenyl 4-diphosphate + H2O | cytosol | - | - | -

Subsystem: Polyprenyl Metabolism